purine nucleobases degradation I (anaerobic) in an organism or community that the file does not name
Subsystem of output_orthofinder_from_IAI1 (PaulineGHG/aucomana), a genome-scale metabolic model of an organism or community that the file does not name. It holds 4 reactions and 7 genes.

reaction | equation | compartment | EC | gene rule | PMID
propionate kinase/acetate kinase C, anaerobic | ATP + acetate ⇌ ADP + acetyl phosphate | cytosol | - | (SF2372) or (SF3155) or (SF1859) | -
bifunctional 5,10-methylene-tetrahydrofolate dehydrogenase and 5,10-methylene-tetrahydrofolate cyclohydrolase | a 5,10-methenyltetrahydrofolate + H2O ⇌ an N10-formyltetrahydrofolate + H+ | cytosol | - | SF0460 | -
formyltetrahydrofolate hydrolase | an N10-formyltetrahydrofolate + H2O → a tetrahydrofolate + formate + H+ | cytosol | - | SF1232 | -
formate dehydrogenase-N, alpha subunit, nitrate-inducible | formate + NAD+ ⇌ CO2 + NADH | cytosol | - | (SF1751) or (SF3970) | -